Carbon metabolism - Atlantibacter subterraneus
KEGG pathway asub01200
Organism: Atlantibacter subterraneus (Prokaryotes > Bacteria > Enterobacteria > Atlantibacter)
Projected from a reference pathway through KEGG orthologs, so not all of it need apply to this organism.
Class: Pathway map

Carbon metabolism is the most basic aspect of life. This map presents an overall view of central carbon metabolism, where the number of carbons is shown for each compound denoted by a circle, excluding a cofactor (CoA, CoM, THF, or THMPT) that is replaced by an asterisk. The map contains carbon utilization pathways of glycolysis (map00010), pentose phosphate pathway (map00030), and citrate cycle (map00020), and six known carbon fixation pathways (map00710 and map00720) as well as some pathways of methane metabolism (map00680). The six carbon fixation pathways are: (1) reductive pentose phosphate cycle (Calvin cycle) in plants and cyanobacteria that perform oxygenic photosynthesis, (2) reductive citrate cycle in photosynthetic green sulfur bacteria and some chemolithoautotrophs, (3) 3-hydroxypropionate bi-cycle in photosynthetic green nonsulfur bacteria, two variants of 4-hydroxybutyrate pathways in Crenarchaeota called (4) hydroxypropionate-hydroxybutyrate cycle and (5) dicarboxylate-hydroxybutyrate cycle, and (6) reductive acetyl-CoA pathway in methanogenic bacteria.

Pentose phosphate pathway (Pentose phosphate cycle) (module M00004, complete in this genome)
Step 1: beta-D-Glucose 6-phosphate => D-Glucono-1,5-lactone 6-phosphate. beta-D-Glucose 6-phosphate + NADP+ <=> D-Glucono-1,5-lactone 6-phosphate + NADPH + H+ (R02736, EC 1.1.1.363, 1.1.1.49). Catalysed by glucose-6-phosphate 1-dehydrogenase: zwf (NLZ15_12970). Alternatively: beta-D-Glucose 6-phosphate + NAD+ <=> D-Glucono-1,5-lactone 6-phosphate + NADH + H+ (R10907, EC 1.1.1.363). Catalysed by glucose-6-phosphate 1-dehydrogenase: zwf.
Step 2: D-Glucono-1,5-lactone 6-phosphate => 6-Phospho-D-gluconate. D-Glucono-1,5-lactone 6-phosphate + H2O <=> 6-Phospho-D-gluconate (R02035, EC 3.1.1.31). Catalysed by 6-phosphogluconolactonase: pgl (NLZ15_07395).
Step 3: 6-Phospho-D-gluconate => D-Ribulose 5-phosphate. 6-Phospho-D-gluconate + NADP+ <=> D-Ribulose 5-phosphate + CO2 + NADPH + H+ (R01528, EC 1.1.1.44). Catalysed by 6-phosphogluconate dehydrogenase: gndA (NLZ15_07835). Alternatively: 6-Phospho-D-gluconate + NAD+ <=> D-Ribulose 5-phosphate + CO2 + NADH + H+ (R10221, EC 1.1.1.343). Catalysed by 6-phosphogluconate dehydrogenase: gndA.
Step 4: D-Ribulose 5-phosphate <=> D-Xylulose 5-phosphate (R01529, EC 5.1.3.1). Catalysed by ribulose-phosphate 3-epimerase: rpe (NLZ15_01620).
Step 5: From the product of step 3: D-Ribulose 5-phosphate <=> D-Ribose 5-phosphate. D-Ribose 5-phosphate <=> D-Ribulose 5-phosphate (R01056, EC 5.3.1.6). Catalysed by ribose 5-phosphate isomerase A: rpiA (NLZ15_03650); ribose 5-phosphate isomerase B: rpiB (NLZ15_15055), rpiB (NLZ15_18425).
Step 6: D-Ribose 5-phosphate + D-Xylulose 5-phosphate <=> Sedoheptulose 7-phosphate + D-Glyceraldehyde 3-phosphate. Sedoheptulose 7-phosphate + D-Glyceraldehyde 3-phosphate <=> D-Ribose 5-phosphate + D-Xylulose 5-phosphate (R01641, EC 2.2.1.1). Catalysed by transketolase: tkt (NLZ15_03585), NLZ15_05220, NLZ15_05225, NLZ15_11485, NLZ15_11490, tkt (NLZ15_16000).
Step 7: Sedoheptulose 7-phosphate + D-Glyceraldehyde 3-phosphate <=> D-Erythrose 4-phosphate + D-Fructose 6-phosphate (R08575, EC 2.2.1.2). Catalysed by transaldolase: tal (NLZ15_02905), tal (NLZ15_15060), tal (NLZ15_15995).
Step 8: D-Erythrose 4-phosphate + D-Xylulose 5-phosphate <=> D-Fructose 6-phosphate + D-Glyceraldehyde 3-phosphate. D-Fructose 6-phosphate + D-Glyceraldehyde 3-phosphate <=> D-Erythrose 4-phosphate + D-Xylulose 5-phosphate (R01067, EC 2.2.1.1). Catalysed by transketolase: tkt, NLZ15_05220, NLZ15_05225, NLZ15_11485, NLZ15_11490.
Step 9: D-Fructose 6-phosphate <=> alpha-D-Glucose 6-phosphate. alpha-D-Glucose 6-phosphate <=> D-Fructose 6-phosphate (R13199, EC 5.3.1.9). Catalysed by glucose-6-phosphate isomerase: pgi (NLZ15_20730); glucose-6-phosphate isomerase, archaeal: NLZ15_03040.
Step 10: alpha-D-Glucose 6-phosphate <=> beta-D-Glucose 6-phosphate (R02739, EC 5.3.1.9). Catalysed by glucose-6-phosphate isomerase: pgi; glucose-6-phosphate isomerase, archaeal: NLZ15_03040.

Glycolysis (Embden-Meyerhof pathway), glucose => pyruvate (module M00001, complete in this genome)
Step 1: alpha-D-Glucose => alpha-D-Glucose 6-phosphate. ATP + alpha-D-Glucose <=> ADP + alpha-D-Glucose 6-phosphate (R01786, EC 2.7.1.2). Catalysed by glucokinase: glk (NLZ15_15720).
Step 2: alpha-D-Glucose 6-phosphate <=> D-Fructose 6-phosphate. Reaction R13199 (pgi, NLZ15_03040), as in step 9 of module M00004.
Step 3: D-Fructose 6-phosphate => D-Fructose 1,6-bisphosphate. ATP + D-Fructose 6-phosphate <=> ADP + D-Fructose 1,6-bisphosphate (R00756, EC 2.7.1.11). Catalysed by 6-phosphofructokinase 1: pfkA (NLZ15_21670); 6-phosphofructokinase 2: pfkB (NLZ15_12140).
Step 4: D-Fructose 1,6-bisphosphate <=> Glycerone phosphate + D-Glyceraldehyde 3-phosphate (R01068, EC 4.1.2.13). Catalysed by fructose-bisphosphate aldolase, class II: fbaA (NLZ15_03625), NLZ15_20410; fructose-bisphosphate aldolase, class I: fbaB (NLZ15_14350).
Step 5: Glycerone phosphate <=> D-Glyceraldehyde 3-phosphate. D-Glyceraldehyde 3-phosphate <=> Glycerone phosphate (R01015, EC 5.3.1.1). Catalysed by triosephosphate isomerase (TIM): NLZ15_15040, tpiA (NLZ15_21630).
Step 6: D-Glyceraldehyde 3-phosphate <=> 3-Phospho-D-glyceroyl phosphate. D-Glyceraldehyde 3-phosphate + Orthophosphate + NAD+ <=> 3-Phospho-D-glyceroyl phosphate + NADH + H+ (R01061, EC 1.2.1.12). Catalysed by glyceraldehyde 3-phosphate dehydrogenase (phosphorylating): gap (NLZ15_09240), gapA (NLZ15_12305).
Step 7: 3-Phospho-D-glyceroyl phosphate <=> 3-Phospho-D-glycerate. ATP + 3-Phospho-D-glycerate <=> ADP + 3-Phospho-D-glyceroyl phosphate (R01512, EC 2.7.2.3). Catalysed by phosphoglycerate kinase: pgk (NLZ15_03620).
Step 8: 3-Phospho-D-glycerate <=> 2-Phospho-D-glycerate. 2-Phospho-D-glycerate <=> 3-Phospho-D-glycerate (R01518, EC 5.4.2.11, 5.4.2.12). Catalysed by 2,3-bisphosphoglycerate-dependent phosphoglycerate mutase: gpmA (NLZ15_07335); 2,3-bisphosphoglycerate-independent phosphoglycerate mutase: gpmM (NLZ15_21725); 2,3-bisphosphoglycerate-dependent phosphoglycerate mutase: gpmB (NLZ15_02830).
Step 9: 2-Phospho-D-glycerate <=> Phosphoenolpyruvate. 2-Phospho-D-glycerate <=> Phosphoenolpyruvate + H2O (R00658, EC 4.2.1.11). Catalysed by enolase 1/2/3: eno (NLZ15_04265).
Step 10: Phosphoenolpyruvate => Pyruvate. ATP + Pyruvate <=> ADP + Phosphoenolpyruvate (R00200, EC 2.7.1.40). Catalysed by pyruvate kinase: pykF (NLZ15_11945), pyk (NLZ15_12980).

Citrate cycle (TCA cycle, Krebs cycle) (module M00009, complete in this genome)
Step 1: Acetyl-CoA + Oxaloacetate <=> Citrate. Citrate + CoA <=> Acetyl-CoA + H2O + Oxaloacetate (R00351, EC 2.3.3.1). Catalysed by citrate synthase: NLZ15_07160.
Step 2: Citrate => Isocitrate. Citrate <=> cis-Aconitate + H2O (R01325, EC 4.2.1.3). Catalysed by aconitate hydratase: acnA (NLZ15_09705); aconitate hydratase 2 / 2-methylisocitrate dehydratase: acnB (NLZ15_18215). Then: Isocitrate <=> cis-Aconitate + H2O (R01900, EC 4.2.1.3). Catalysed by aconitate hydratase: acnA; aconitate hydratase 2 / 2-methylisocitrate dehydratase: acnB. Alternatively: Citrate <=> Isocitrate (R01324, EC 4.2.1.3). Catalysed by aconitate hydratase: acnA; aconitate hydratase 2 / 2-methylisocitrate dehydratase: acnB.
Step 3: Isocitrate => 2-Oxoglutarate. Isocitrate + NADP+ <=> Oxalosuccinate + NADPH + H+ (R01899, EC 1.1.1.42). Catalysed by isocitrate dehydrogenase: icd (NLZ15_12430). Then: Oxalosuccinate <=> 2-Oxoglutarate + CO2 (R00268, EC 1.1.1.42). Catalysed by isocitrate dehydrogenase: icd. Alternatively: Isocitrate + NADP+ <=> 2-Oxoglutarate + CO2 + NADPH + H+ (R00267, EC 1.1.1.42). Catalysed by isocitrate dehydrogenase: icd.
Step 4: 2-Oxoglutarate + Enzyme N6-(lipoyl)lysine => [Dihydrolipoyllysine-residue succinyltransferase] S-succinyldihydrolipoyllysine. 2-Oxoglutarate + Thiamin diphosphate <=> 3-Carboxy-1-hydroxypropyl-ThPP + CO2 (R00621, EC 1.2.4.2). Catalysed by 2-oxoglutarate dehydrogenase E1 component: sucA (NLZ15_07185). Then: 3-Carboxy-1-hydroxypropyl-ThPP + Enzyme N6-(lipoyl)lysine <=> [Dihydrolipoyllysine-residue succinyltransferase] S-succinyldihydrolipoyllysine + Thiamin diphosphate (R03316, EC 1.2.4.2). Catalysed by 2-oxoglutarate dehydrogenase E1 component: sucA. Alternatively: 2-Oxoglutarate + Enzyme N6-(lipoyl)lysine <=> [Dihydrolipoyllysine-residue succinyltransferase] S-succinyldihydrolipoyllysine + CO2 (R01700, EC 1.2.4.2). Catalysed by 2-oxoglutarate dehydrogenase E1 component: sucA.
Step 5: [Dihydrolipoyllysine-residue succinyltransferase] S-succinyldihydrolipoyllysine => Succinyl-CoA + Enzyme N6-(dihydrolipoyl)lysine. Succinyl-CoA + Enzyme N6-(dihydrolipoyl)lysine <=> CoA + [Dihydrolipoyllysine-residue succinyltransferase] S-succinyldihydrolipoyllysine (R02570, EC 2.3.1.61). Catalysed by 2-oxoglutarate dehydrogenase E2 component (dihydrolipoamide succinyltransferase): odhB (NLZ15_07190).
Step 6: Enzyme N6-(dihydrolipoyl)lysine => Enzyme N6-(lipoyl)lysine. Enzyme N6-(dihydrolipoyl)lysine + NAD+ <=> Enzyme N6-(lipoyl)lysine + NADH + H+ (R07618, EC 1.8.1.4). Catalysed by dihydrolipoyl dehydrogenase: lpdA (NLZ15_18235).
Step 7: Succinyl-CoA <=> Succinate. ATP + Succinate + CoA <=> ADP + Orthophosphate + Succinyl-CoA (R00405, EC 6.2.1.5). Catalysed by succinyl-CoA synthetase alpha subunit: sucD (NLZ15_07200); succinyl-CoA synthetase beta subunit: sucC (NLZ15_07195).
Step 8: Succinate <=> Fumarate. Quinone + Succinate <=> Hydroquinone + Fumarate (R02164, EC 1.3.5.1). Catalysed by succinate dehydrogenase flavoprotein subunit: sdhA (NLZ15_07175); succinate dehydrogenase iron-sulfur subunit: NLZ15_07180; succinate dehydrogenase cytochrome b subunit: sdhC (NLZ15_07165); succinate dehydrogenase membrane anchor subunit: sdhD (NLZ15_07170); succinate dehydrogenase flavoprotein subunit: frdA (NLZ15_20115); succinate dehydrogenase iron-sulfur subunit: NLZ15_20120; succinate dehydrogenase subunit C: frdC (NLZ15_20125); succinate dehydrogenase subunit D: frdD (NLZ15_20130).
Step 9: Fumarate <=> (S)-Malate. (S)-Malate <=> Fumarate + H2O (R01082, EC 4.2.1.2). Catalysed by fumarate hydratase, class I: fumA (NLZ15_11680); fumarate hydratase, class II: fumC (NLZ15_11675).
Step 10: (S)-Malate <=> Oxaloacetate. (S)-Malate + NAD+ <=> Oxaloacetate + NADH + H+ (R00342, EC 1.1.1.37). Catalysed by malate dehydrogenase: mdh (NLZ15_02275).

Glyoxylate cycle (module M00012, complete in this genome)
Step 1: Acetyl-CoA + Oxaloacetate <=> Citrate. Reaction R00351 (NLZ15_07160), as in step 1 of module M00009.
Step 2: Citrate => cis-Aconitate. Reaction R01325 (acnA, acnB), as in step 2 of module M00009.
Step 3: cis-Aconitate => Isocitrate. Reaction R01900 (acnA, acnB), as in step 2 of module M00009.
Step 4: Isocitrate => Glyoxylate. Isocitrate <=> Succinate + Glyoxylate (R00479, EC 4.1.3.1). Catalysed by isocitrate/methylisocitrate lyase: aceA (NLZ15_20785).
Step 5: Acetyl-CoA + Glyoxylate <=> (S)-Malate. (S)-Malate + CoA <=> Acetyl-CoA + H2O + Glyoxylate (R00472, EC 2.3.3.9). Catalysed by malate synthase: aceB (NLZ15_20790).
Step 6: (S)-Malate <=> Oxaloacetate. Reaction R00342 (mdh), as in step 10 of module M00009.

Entner-Doudoroff pathway, glucose-6P => glyceraldehyde-3P + pyruvate (module M00008, complete in this genome)
Step 1: beta-D-Glucose 6-phosphate => D-Glucono-1,5-lactone 6-phosphate. Reaction R02736 (zwf), as in step 1 of module M00004.
Step 2: D-Glucono-1,5-lactone 6-phosphate => 6-Phospho-D-gluconate. Reaction R02035 (pgl), as in step 2 of module M00004.
Step 3: 6-Phospho-D-gluconate => 2-Dehydro-3-deoxy-6-phospho-D-gluconate. 6-Phospho-D-gluconate <=> 2-Dehydro-3-deoxy-6-phospho-D-gluconate + H2O (R02036, EC 4.2.1.12). Catalysed by phosphogluconate dehydratase: edd (NLZ15_12965).
Step 4: 2-Dehydro-3-deoxy-6-phospho-D-gluconate <=> D-Glyceraldehyde 3-phosphate + Pyruvate (R05605, EC 4.1.2.14). Catalysed by 2-dehydro-3-deoxyphosphogluconate aldolase / (4S)-4-hydroxy-2-oxoglutarate aldolase: NLZ15_12960, NLZ15_21950.

Glycine cleavage system (module M00621, complete in this genome)
Step 1: Glycine + Lipoylprotein <=> [Protein]-S8-aminomethyldihydrolipoyllysine + CO2 (R03425, EC 1.4.4.2). Catalysed by glycine cleavage system P protein (glycine dehydrogenase): gcvP (NLZ15_03710).
Step 2: [Protein]-S8-aminomethyldihydrolipoyllysine + Tetrahydrofolate <=> Dihydrolipoylprotein + 5,10-Methylenetetrahydrofolate + Ammonia (R04125, EC 2.1.2.10). Catalysed by glycine cleavage system T protein (aminomethyltransferase): gcvT (NLZ15_03700).
Step 3: Dihydrolipoylprotein => Lipoylprotein. Dihydrolipoylprotein + NAD+ <=> Lipoylprotein + NADH + H+ (R03815, EC 1.8.1.4). Catalysed by dihydrolipoyl dehydrogenase: lpdA.
Step 4: From the substrate of step 2: Glycine + Tetrahydrofolate => Ammonia + 5,10-Methylenetetrahydrofolate. Glycine + Tetrahydrofolate + NAD+ <=> 5,10-Methylenetetrahydrofolate + Ammonia + CO2 + NADH + H+ (R01221, EC 1.4.1.27). Catalysed by glycine cleavage system P protein (glycine dehydrogenase): gcvP; dihydrolipoyl dehydrogenase: lpdA; glycine cleavage system T protein (aminomethyltransferase): gcvT; glycine cleavage system H protein: gcvH (NLZ15_03705).

Serine biosynthesis, glycerate-3P => serine (module M00020, complete in this genome)
Step 1: 3-Phospho-D-glycerate => 3-Phosphonooxypyruvate. 3-Phospho-D-glycerate + NAD+ <=> 3-Phosphonooxypyruvate + NADH + H+ (R01513, EC 1.1.1.95). Catalysed by D-3-phosphoglycerate dehydrogenase / 2-oxoglutarate reductase: serA (NLZ15_03655).
Step 2: 3-Phosphonooxypyruvate => O-Phospho-L-serine. O-Phospho-L-serine + 2-Oxoglutarate <=> 3-Phosphonooxypyruvate + L-Glutamate (R04173, EC 2.6.1.52). Catalysed by phosphoserine aminotransferase: serC (NLZ15_13845).
Step 3: O-Phospho-L-serine => L-Serine. O-Phospho-L-serine + H2O <=> L-Serine + Orthophosphate (R00582, EC 3.1.3.3). Catalysed by phosphoserine phosphatase: serB (NLZ15_19050).

Pyruvate oxidation, pyruvate => acetyl-CoA (module M00307, complete in this genome)
Step 1: Pyruvate + Thiamin diphosphate => 2-(alpha-Hydroxyethyl)thiamine diphosphate. Pyruvate + Thiamin diphosphate <=> 2-(alpha-Hydroxyethyl)thiamine diphosphate + CO2 (R00014, EC 1.2.4.1). Catalysed by pyruvate dehydrogenase E1 component: aceE (NLZ15_18245).
Step 2: 2-(alpha-Hydroxyethyl)thiamine diphosphate + Enzyme N6-(lipoyl)lysine <=> [Dihydrolipoyllysine-residue acetyltransferase] S-acetyldihydrolipoyllysine + Thiamin diphosphate (R03270, EC 1.2.4.1). Catalysed by pyruvate dehydrogenase E1 component: aceE.
Step 3: [Dihydrolipoyllysine-residue acetyltransferase] S-acetyldihydrolipoyllysine => Acetyl-CoA + Enzyme N6-(dihydrolipoyl)lysine. Acetyl-CoA + Enzyme N6-(dihydrolipoyl)lysine <=> CoA + [Dihydrolipoyllysine-residue acetyltransferase] S-acetyldihydrolipoyllysine (R02569, EC 2.3.1.12). Catalysed by pyruvate dehydrogenase E2 component (dihydrolipoyllysine-residue acetyltransferase): aceF (NLZ15_18240).
Alternative to steps 1-3: Pyruvate => Acetyl-CoA. Pyruvate + CoA + NAD+ <=> Acetyl-CoA + CO2 + NADH + H+ (R00209, EC 1.2.1.104). Catalysed by pyruvate dehydrogenase E1 component: aceE; dihydrolipoyl dehydrogenase: lpdA; pyruvate dehydrogenase E2 component (dihydrolipoyllysine-residue acetyltransferase): aceF. Alternatively: 2 Reduced ferredoxin + Acetyl-CoA + CO2 + 2 H+ <=> 2 Oxidized ferredoxin + Pyruvate + CoA (R01196, EC 1.2.7.1). Catalysed by pyruvate-ferredoxin/flavodoxin oxidoreductase: nifJ (NLZ15_09940). Alternatively: Pyruvate + CoA + Oxidized flavodoxin <=> Acetyl-CoA + CO2 + Reduced flavodoxin (R10866, EC 1.2.8.1). Catalysed by pyruvate-ferredoxin/flavodoxin oxidoreductase: nifJ.
Step 4: Enzyme N6-(dihydrolipoyl)lysine => Enzyme N6-(lipoyl)lysine. Reaction R07618 (lpdA), as in step 6 of module M00009.

Cysteine biosynthesis, serine => cysteine (module M00021, complete in this genome)
Step 1: L-Serine => O-Acetyl-L-serine. L-Serine + Acetyl-CoA <=> O-Acetyl-L-serine + CoA (R00586, EC 2.3.1.30). Catalysed by serine O-acetyltransferase: cysE (NLZ15_21700).
Step 2: O-Acetyl-L-serine + Hydrogen sulfide => L-Cysteine. O-Acetyl-L-serine + Hydrogen sulfide <=> L-Cysteine + Acetate (R00897, EC 2.5.1.47). Catalysed by cysteine synthase: NLZ15_16470.

Phosphate acetyltransferase-acetate kinase pathway, acetyl-CoA => acetate (module M00579, complete in this genome)
Step 1: Acetyl-CoA <=> Acetyl phosphate. Acetyl-CoA + Orthophosphate <=> CoA + Acetyl phosphate (R00230, EC 2.3.1.8). Catalysed by phosphate acetyltransferase: pta (NLZ15_15405).
Step 2: Acetyl phosphate <=> Acetate. ATP + Acetate <=> ADP + Acetyl phosphate (R00315, EC 2.7.2.1). Catalysed by acetate kinase: ackA (NLZ15_15400).

Reductive pentose phosphate cycle (Calvin cycle) (module M00165, partly present)
Step 1: CO2 + D-Ribulose 1,5-bisphosphate => 3-Phospho-D-glycerate. Reaction R00024. No gene is listed for this step.
Step 2: 3-Phospho-D-glycerate <=> 3-Phospho-D-glyceroyl phosphate. Reaction R01512 (pgk), as in step 7 of module M00001.
Step 3: 3-Phospho-D-glyceroyl phosphate <=> D-Glyceraldehyde 3-phosphate. Reaction R01061 (gap, gapA), as in step 6 of module M00001.
Step 4: D-Glyceraldehyde 3-phosphate <=> Glycerone phosphate. Reaction R01015 (NLZ15_15040, tpiA), as in step 5 of module M00001.
Step 5: D-Glyceraldehyde 3-phosphate + Glycerone phosphate <=> D-Fructose 1,6-bisphosphate. Reaction R01068 (fbaA, NLZ15_20410, fbaB), as in step 4 of module M00001.
Step 6: D-Fructose 1,6-bisphosphate => D-Fructose 6-phosphate. D-Fructose 1,6-bisphosphate + H2O <=> D-Fructose 6-phosphate + Orthophosphate (R00762, EC 3.1.3.11). Catalysed by fructose-1,6-bisphosphatase II: glpX (NLZ15_21610); fructose-1,6-bisphosphatase I: fbp (NLZ15_19755).
Step 7: D-Fructose 6-phosphate + D-Glyceraldehyde 3-phosphate <=> D-Erythrose 4-phosphate + D-Xylulose 5-phosphate. Reaction R01067 (tkt, NLZ15_05220, NLZ15_05225, NLZ15_11485, NLZ15_11490), as in step 8 of module M00004.
Step 8: D-Erythrose 4-phosphate + Glycerone phosphate => Sedoheptulose 1,7-bisphosphate. Sedoheptulose 1,7-bisphosphate <=> Glycerone phosphate + D-Erythrose 4-phosphate (R01829, EC 4.1.2.13). Catalysed by fructose-bisphosphate aldolase, class II: fbaA, NLZ15_20410; fructose-bisphosphate aldolase, class I: fbaB.
Step 9: From the product of step 7: D-Erythrose 4-phosphate + D-Fructose 6-phosphate <=> Sedoheptulose 7-phosphate + D-Glyceraldehyde 3-phosphate. Reaction R08575 (tal), as in step 7 of module M00004.
Step 10: From the product of step 8: Sedoheptulose 1,7-bisphosphate => Sedoheptulose 7-phosphate. Reaction R01845. No gene is listed for this step.
Step 11: Sedoheptulose 7-phosphate + D-Glyceraldehyde 3-phosphate <=> D-Ribose 5-phosphate + D-Xylulose 5-phosphate. Reaction R01641 (tkt, NLZ15_05220, NLZ15_05225, NLZ15_11485, NLZ15_11490), as in step 6 of module M00004.
Step 12: D-Ribose 5-phosphate <=> D-Ribulose 5-phosphate. Reaction R01056 (rpiA, rpiB), as in step 5 of module M00004.
Step 13: From the product of step 11: D-Xylulose 5-phosphate <=> D-Ribulose 5-phosphate. Reaction R01529 (rpe), as in step 4 of module M00004.
Step 14: D-Ribulose 5-phosphate => D-Ribulose 1,5-bisphosphate. ATP + D-Ribulose 5-phosphate <=> ADP + D-Ribulose 1,5-bisphosphate (R01523, EC 2.7.1.19). Catalysed by phosphoribulokinase: NLZ15_01735.

Reductive citrate cycle (Arnon-Buchanan cycle) (module M00173, partly present)
Step 1: Acetyl-CoA <=> Pyruvate. Reaction R01196 (nifJ), as in the alternative to steps 1-3 of module M00307. Alternatively: Reaction R10866 (nifJ), as in the alternative to steps 1-3 of module M00307.
Step 2: Pyruvate => Phosphoenolpyruvate. ATP + Pyruvate + H2O <=> AMP + Phosphoenolpyruvate + Orthophosphate (R00199, EC 2.7.9.2). Catalysed by pyruvate, water dikinase: ppsA (NLZ15_12020).
Step 3: Phosphoenolpyruvate => Oxaloacetate. Orthophosphate + Oxaloacetate <=> H2O + Phosphoenolpyruvate + CO2 (R00345, EC 4.1.1.31). Catalysed by phosphoenolpyruvate carboxylase: ppc (NLZ15_21525).
Step 4: Oxaloacetate <=> (S)-Malate. Reaction R00342 (mdh), as in step 10 of module M00009.
Step 5: (S)-Malate <=> Fumarate. Reaction R01082 (fumA, fumC), as in step 9 of module M00009.
Step 6: Fumarate <=> Succinate. Reaction R02164 (sdhA, NLZ15_07180, sdhC, sdhD, frdA, NLZ15_20120, frdC, frdD), as in step 8 of module M00009.
Step 7: Succinate <=> Succinyl-CoA. Reaction R00405 (sucD, sucC), as in step 7 of module M00009.
Step 8: Succinyl-CoA <=> 2-Oxoglutarate. Reaction R01197. No gene is listed for this step.
Step 9: 2-Oxoglutarate <=> Isocitrate. Reaction R00267 (icd), as in step 3 of module M00009.
Step 10: Isocitrate => cis-Aconitate. Reaction R01900 (acnA, acnB), as in step 2 of module M00009.
Step 11: cis-Aconitate => Citrate. Reaction R01325 (acnA, acnB), as in step 2 of module M00009.
Step 12: Citrate => (3S)-Citryl-CoA. Reaction R01322. No gene is listed for this step.
Step 13: (3S)-Citryl-CoA => Oxaloacetate + Acetyl-CoA. Reaction R00354. No gene is listed for this step.

Formaldehyde assimilation, serine pathway (module M00346, partly present)
Step 1: Glycine => L-Serine. 5,10-Methylenetetrahydrofolate + Glycine + H2O <=> Tetrahydrofolate + L-Serine (R00945, EC 2.1.2.1). Catalysed by glycine hydroxymethyltransferase: NLZ15_16350.
Step 2: L-Serine => Hydroxypyruvate. Reaction R00588. No gene is listed for this step.
Step 3: Hydroxypyruvate => D-Glycerate. D-Glycerate + NAD+ <=> Hydroxypyruvate + NADH + H+ (R01388, EC 1.1.1.29). Catalysed by glycerate dehydrogenase: NLZ15_05135.
Step 4: D-Glycerate => 2-Phospho-D-glycerate. D-Glycerate + ATP <=> 2-Phospho-D-glycerate + ADP (R08572, EC 2.7.1.165). Catalysed by glycerate 2-kinase: NLZ15_10565.
Step 5: 2-Phospho-D-glycerate <=> Phosphoenolpyruvate. Reaction R00658 (eno), as in step 9 of module M00001.
Step 6: Phosphoenolpyruvate => Oxaloacetate. Reaction R00345 (ppc), as in step 3 of module M00173.
Step 7: Oxaloacetate <=> (S)-Malate. Reaction R00342 (mdh), as in step 10 of module M00009.
Step 8: (S)-Malate => L-Malyl-CoA. Reaction R01256. No gene is listed for this step.
Step 9: L-Malyl-CoA <=> Glyoxylate. Reaction R00473. No gene is listed for this step.
Step 10: Glyoxylate => Glycine. Reaction R00588. No gene is listed for this step.

Further reactions
Acetyl-CoA => Malonyl-CoA. ATP + Acetyl-CoA + HCO3- <=> ADP + Orthophosphate + Malonyl-CoA (R00742, EC 6.4.1.2). Catalysed by acetyl-CoA carboxylase, biotin carboxylase subunit: accC (NLZ15_02160); acetyl-CoA carboxylase carboxyl transferase subunit alpha: accA (NLZ15_17895); acetyl-CoA carboxylase carboxyl transferase subunit beta: accD (NLZ15_15515); acetyl-CoA carboxylase biotin carboxyl carrier protein: accB (NLZ15_02165).
3-Hydroxypropionyl-CoA => Propenoyl-CoA. 3-Hydroxypropionyl-CoA <=> Propenoyl-CoA + H2O (R03045, EC 4.2.1.17). Catalysed by 3-hydroxyacyl-CoA dehydrogenase / enoyl-CoA hydratase / 3-hydroxybutyryl-CoA epimerase: fadJ (NLZ15_15610); 3-hydroxyacyl-CoA dehydrogenase / enoyl-CoA hydratase / 3-hydroxybutyryl-CoA epimerase / enoyl-CoA isomerase: fadB (NLZ15_21045).
Crotonoyl-CoA <=> (S)-3-Hydroxybutanoyl-CoA. (S)-3-Hydroxybutanoyl-CoA <=> Crotonoyl-CoA + H2O (R03026, EC 4.2.1.17). Catalysed by 3-hydroxyacyl-CoA dehydrogenase / enoyl-CoA hydratase / 3-hydroxybutyryl-CoA epimerase: fadJ; 3-hydroxyacyl-CoA dehydrogenase / enoyl-CoA hydratase / 3-hydroxybutyryl-CoA epimerase / enoyl-CoA isomerase: fadB.
(S)-3-Hydroxybutanoyl-CoA <=> Acetoacetyl-CoA. (S)-3-Hydroxybutanoyl-CoA + NAD+ <=> Acetoacetyl-CoA + NADH + H+ (R01975, EC 1.1.1.35). Catalysed by 3-hydroxyacyl-CoA dehydrogenase / enoyl-CoA hydratase / 3-hydroxybutyryl-CoA epimerase: fadJ; 3-hydroxyacyl-CoA dehydrogenase / enoyl-CoA hydratase / 3-hydroxybutyryl-CoA epimerase / enoyl-CoA isomerase: fadB.
Acetoacetyl-CoA <=> Acetyl-CoA. 2 Acetyl-CoA <=> CoA + Acetoacetyl-CoA (R00238, EC 2.3.1.9). Catalysed by acetyl-CoA C-acetyltransferase: NLZ15_03940, NLZ15_15135, NLZ15_18370.
Hydrogen peroxide => Oxygen. 2 Hydrogen peroxide <=> Oxygen + 2 H2O (R00009, EC 1.11.1.6). Catalysed by catalase: katE (NLZ15_12185), katA (NLZ15_15245).
Acetate => Acetyl-CoA. ATP + Acetate + CoA <=> AMP + Diphosphate + Acetyl-CoA (R00235, EC 6.2.1.1). Catalysed by acetyl-CoA synthetase: acs (NLZ15_20480).
CO2 => Formate. CO2 + Hydrogen <=> Formate (R12754, EC 1.17.98.5). Catalysed by formate dehydrogenase (hydrogenase) / hydrogen-dependent carbon dioxide reductase: fdhF (NLZ15_06140), fdhF (NLZ15_06330), fdhF (NLZ15_13580).
10-Formyltetrahydrofolate => 5,10-Methenyltetrahydrofolate. 5,10-Methenyltetrahydrofolate + H2O <=> 10-Formyltetrahydrofolate + H+ (R01655, EC 3.5.4.9). Catalysed by methylenetetrahydrofolate dehydrogenase (NADP+) / methenyltetrahydrofolate cyclohydrolase: folD (NLZ15_05900).
5,10-Methenyltetrahydrofolate => 5,10-Methylenetetrahydrofolate. 5,10-Methylenetetrahydrofolate + NADP+ <=> 5,10-Methenyltetrahydrofolate + NADPH (R01220, EC 1.5.1.5). Catalysed by methylenetetrahydrofolate dehydrogenase (NADP+) / methenyltetrahydrofolate cyclohydrolase: folD.
5,10-Methylenetetrahydrofolate => 5-Methyltetrahydrofolate. 5-Methyltetrahydrofolate + NAD+ <=> 5,10-Methylenetetrahydrofolate + NADH + H+ (R07168, EC 1.5.1.54). Catalysed by methylenetetrahydrofolate reductase (NADH): metF (NLZ15_21530).
2-Dehydro-3-deoxy-D-gluconate => 2-Dehydro-3-deoxy-6-phospho-D-gluconate. ATP + 2-Dehydro-3-deoxy-D-gluconate <=> ADP + 2-Dehydro-3-deoxy-6-phospho-D-gluconate (R01541, EC 2.7.1.45). Catalysed by 2-dehydro-3-deoxygluconokinase: NLZ15_00615, NLZ15_00825.
Oxaloacetate => Phosphoenolpyruvate. ATP + Oxaloacetate <=> ADP + Phosphoenolpyruvate + CO2 (R00341, EC 4.1.1.49). Catalysed by phosphoenolpyruvate carboxykinase (ATP): pckA (NLZ15_01540).
(S)-Malate <=> Pyruvate + CO2. (S)-Malate + NADP+ <=> Pyruvate + CO2 + NADPH + H+ (R00216, EC 1.1.1.40). Catalysed by malate dehydrogenase (oxaloacetate-decarboxylating)(NADP+): maeB (NLZ15_15990).
D-Ribose 5-phosphate <=> 5-Phospho-alpha-D-ribose 1-diphosphate. ATP + D-Ribose 5-phosphate <=> AMP + 5-Phospho-alpha-D-ribose 1-diphosphate (R01049, EC 2.7.6.1). Catalysed by ribose-phosphate pyrophosphokinase: prs (NLZ15_09295).
(Z)-But-2-ene-1,2,3-tricarboxylate <=> (2S,3R)-3-Hydroxybutane-1,2,3-tricarboxylate. (2S,3R)-3-Hydroxybutane-1,2,3-tricarboxylate <=> (Z)-But-2-ene-1,2,3-tricarboxylate + H2O (R04425, EC 4.2.1.99). Catalysed by aconitate hydratase 2 / 2-methylisocitrate dehydratase: acnB; aconitate hydratase A / 2-methylisocitrate dehydratase: acnA.
Succinate semialdehyde <=> 4-Hydroxybutanoic acid. 4-Hydroxybutanoic acid + NAD+ <=> Succinate semialdehyde + NADH + H+ (R01644, EC 1.1.1.61). Catalysed by 4-hydroxybutyrate dehydrogenase / sulfolactaldehyde 3-reductase: yihU (NLZ15_21985).
2-Oxoglutarate => Succinyl-CoA. 2-Oxoglutarate + CoA + NAD+ <=> Succinyl-CoA + CO2 + NADH + H+ (R08549, EC 1.2.1.105). Catalysed by 2-oxoglutarate dehydrogenase E1 component: sucA; dihydrolipoyl dehydrogenase: lpdA; 2-oxoglutarate dehydrogenase E2 component (dihydrolipoamide succinyltransferase): odhB.
alpha-D-Glucose 6-phosphate <=> beta-D-Fructose 6-phosphate (R02740, EC 5.3.1.9). Catalysed by glucose-6-phosphate isomerase: pgi; glucose-6-phosphate isomerase, archaeal: NLZ15_03040.
L-Serine => Ammonia + Pyruvate. L-Serine <=> Pyruvate + Ammonia (R00220, EC 4.3.1.17, 4.3.1.19). Catalysed by L-serine dehydratase: NLZ15_04150, sdaA (NLZ15_12775); threonine dehydratase: tdcB (NLZ15_11370), ilvA (NLZ15_21385).
Ammonia => Carbamoyl phosphate. ATP + Ammonia + HCO3- <=> ADP + Carbamoyl phosphate + H2O (R00150, EC 2.7.2.2). Catalysed by carbamate kinase: NLZ15_00690, arcC (NLZ15_03850), NLZ15_07980, arcC (NLZ15_09865).
Formate => CO2. Formate + NAD+ <=> H+ + CO2 + NADH (R00519, EC 1.17.1.9). Catalysed by formate dehydrogenase major subunit: fdnG (NLZ15_00290); formate dehydrogenase iron-sulfur subunit: fdxH (NLZ15_00285); formate dehydrogenase subunit gamma: fdoI (NLZ15_00280).
D-Gluconic acid => 6-Phospho-D-gluconate. ATP + D-Gluconic acid <=> ADP + 6-Phospho-D-gluconate (R01737, EC 2.7.1.12). Catalysed by gluconokinase: gntK (NLZ15_01380).
Formaldehyde => Formate. S-Formylglutathione + H2O <=> Formate + Glutathione (R00527, EC 3.1.2.12). Catalysed by S-formylglutathione hydrolase: fghA (NLZ15_14570).
Formaldehyde => Formate. S-(Hydroxymethyl)glutathione + NAD+ <=> S-Formylglutathione + NADH + H+ (R06983, EC 1.1.1.284). Catalysed by S-(hydroxymethyl)glutathione dehydrogenase / alcohol dehydrogenase: NLZ15_10095.

Modules complete in this genome
Serine biosynthesis, glycerate-3P => serine (M00020)
Cysteine biosynthesis, serine => cysteine (M00021)
Citrate cycle, first carbon oxidation, oxaloacetate => 2-oxoglutarate (M00010)
Citrate cycle, second carbon oxidation, 2-oxoglutarate => oxaloacetate (M00011)
Glyoxylate cycle (M00012)
Glycolysis, core module involving three-carbon compounds (M00002)
Pentose phosphate pathway (Pentose phosphate cycle) (M00004)
PRPP biosynthesis, ribose-5P => PRPP (M00005)
Pentose phosphate pathway, oxidative phase, glucose-6P => ribulose-5P (M00006)
Glycolysis (Embden-Meyerhof pathway), glucose => pyruvate (M00001)
Pentose phosphate pathway, non-oxidative phase, fructose-6P => ribose-5P (M00007)
Entner-Doudoroff pathway, glucose-6P => glyceraldehyde-3P + pyruvate (M00008)
Citrate cycle (TCA cycle, Krebs cycle) (M00009)
Glycine cleavage system (M00621)
Phosphate acetyltransferase-acetate kinase pathway, acetyl-CoA => acetate (M00579)
CAM (Crassulacean acid metabolism), dark (M00168)
Pyruvate oxidation, pyruvate => acetyl-CoA (M00307)
